Alanine and Aspartate Metabolism in Saccharomyces cerevisiae S288C
Subsystem of Results_151012_glucose_0.25_iMM904_NADcorrected_1127_FTHFLm_g_m_n_c (tlawrence3/Tasmanian-Devil), a genome-scale metabolic model of Saccharomyces cerevisiae S288C. It holds 6 reactions and 8 genes.
The model file names no subsystems; reactions are grouped by the subsystem or pathway that their identifiers have in BiGG, VMH, KEGG or MetaCyc, so a group may be only a fragment of its pathway.

1. L-alanine transaminase (R_ALATA_L), EC 2.6.1.2
   2_Oxoglutarate + L_Alanine <=> L_Glutamate + Pyruvate  (cytosol)
   Genes: ALT2 [YDR111C]

2. Aspartate transaminase (R_ASPTA), EC 2.6.1.1
   2_Oxoglutarate + L_Aspartate <=> L_Glutamate + Oxaloacetate  (cytosol)
   Genes: AAT2 [YLR027C]

3. R_ASADi
   4 Phospho L aspartate => L Aspartate 4 semialdehyde  (cytosol)
   Genes: HOM2 [YDR158W]

4. Aspartate transaminase (R_ASPTAm), EC 2.6.1.1
   2_Oxoglutarate + L_Aspartate <=> L_Glutamate + Oxaloacetate  (mitochondrion)
   Genes: AAT1 [YKL106W]

5. L-asparaginase (R_ASNN), EC 3.5.1.1, 3.5.1.38, 3.5.5.4
   L_Asparagine => L_Aspartate  (cytosol)
   Genes: ASP1 [YDR321W]

6. Asparagine synthase (glutamine-hydrolysing) (R_ASNS1), EC 6.3.5.4
   L_Aspartate + L_Glutamine => L_Asparagine + L_Glutamate  (cytosol)
   Genes: YML096W or ASN2 [YGR124W] or ASN1 [YPR145W]